Limosilactobacillus_mucosae_MAG_02_testmultiplegenomes (TheMEMOLab/SalmonMicrobialGenomeAtlas_SMGA): Fatty acid elongation
Organism: Limosilactobacillus mucosae
7 reactions and 2 genes.
The model file names no subsystems; reactions are grouped by the subsystem or pathway that their identifiers have in BiGG, VMH, KEGG or MetaCyc, so a group may be only a fragment of its pathway.

1. butanoyl CoA acetyl CoA C butanoyltransferase, EC 2.3.1.16, 2.3.1.9
   Acetyl-CoA + Butanoyl-CoA ⇌ CoA + 3-Oxohexanoyl-CoA  (cytosol)
   Genes: Limosilactobacillus_mucosae_MAG_02__testmultiplegenomes.RAST.CDS.81 or Limosilactobacillus_mucosae_MAG_02__testmultiplegenomes.RAST.CDS.81

2. S hydroxyhexanoyl CoA NAD plus oxidoreductase, EC 1.1.1.211, 1.1.1.35
   NAD+ + (S)-3-Hydroxyhexanoyl-CoA ⇌ H+ + NADH + 3-Oxohexanoyl-CoA  (cytosol)
   Genes: Limosilactobacillus_mucosae_MAG_02__testmultiplegenomes.RAST.CDS.141

3. Octanoyl CoA acetyl CoA C acyltransferase, EC 2.3.1.16
   Acetyl-CoA + Octanoyl-CoA (n-C8:0CoA) ⇌ CoA + 3-Oxodecanoyl-CoA  (cytosol)
   Genes: Limosilactobacillus_mucosae_MAG_02__testmultiplegenomes.RAST.CDS.81 or Limosilactobacillus_mucosae_MAG_02__testmultiplegenomes.RAST.CDS.81

4. myristoyl CoA acetylCoA C myristoyltransferase, EC 2.3.1.155, 2.3.1.16
   Acetyl-CoA + Tetradecanoyl-CoA (n-C14:0CoA) ⇌ CoA + 3-Oxohexadecanoyl-CoA  (cytosol)
   Genes: Limosilactobacillus_mucosae_MAG_02__testmultiplegenomes.RAST.CDS.81

5. Decanoyl CoA acetyl CoA C acyltransferase, EC 2.3.1.16
   Acetyl-CoA + Decanoyl-CoA (n-C10:0CoA) ⇌ CoA + 3-Oxododecanoyl-CoA  (cytosol)
   Genes: Limosilactobacillus_mucosae_MAG_02__testmultiplegenomes.RAST.CDS.81 or Limosilactobacillus_mucosae_MAG_02__testmultiplegenomes.RAST.CDS.81

6. Hexanoyl CoA acetyl CoA C acyltransferase, EC 2.3.1.16
   Acetyl-CoA + Hexanoyl-CoA (n-C6:0CoA) ⇌ CoA + 3-Oxooctanoyl-CoA  (cytosol)
   Genes: Limosilactobacillus_mucosae_MAG_02__testmultiplegenomes.RAST.CDS.81

7. Lauroyl CoA acetyl CoA C acyltransferase, EC 2.3.1.16
   Acetyl-CoA + Dodecanoyl-CoA (n-C12:0CoA) ⇌ CoA + 3-Oxotetradecanoyl-CoA  (cytosol)
   Genes: Limosilactobacillus_mucosae_MAG_02__testmultiplegenomes.RAST.CDS.81 or Limosilactobacillus_mucosae_MAG_02__testmultiplegenomes.RAST.CDS.81